cholesterol biosynthesis (diatoms) in an organism or community that the file does not name
Subsystem of B_producta (DriesClose/Validation-PaRMMoSaHN), a genome-scale metabolic model of an organism or community that the file does not name. It holds 4 reactions and 1 gene.

reaction | equation | compartment | EC | gene rule | PMID
rxn03093_c0: 3beta-hydroxy-4beta-methyl-5alpha-cholest-7-ene-4alpha-carboxylate:NAD+ 3-oxidoreductase (decarboxylating) | NAD + 3beta-Hydroxy-4beta-methyl-5alpha-cholest-7-ene-4alpha-carboxylate -> CO2 + NADH + 4alpha-Methyl-5alpha-cholest-7-en-3-one | cytosol | 1.1.1.170 | OCPOBL_06040 | -
rxn04947_c0: 3beta-hydroxy-4beta-methyl-5alpha-cholest-7-ene-4alpha-carboxylate:NADP+ 3-oxidoreductase (decarboxylating) | NADP + 3beta-Hydroxy-4beta-methyl-5alpha-cholest-7-ene-4alpha-carboxylate -> CO2 + NADPH + 4alpha-Methyl-5alpha-cholest-7-en-3-one | cytosol | 1.1.1.170 | OCPOBL_06040 | -
rxn06655_c0: rxn06655 | 3 H+ + 3 O2 + 3 NADPH + Methostenol -> 4 H2O + CO2 + 3 NADP + Lathosterol | cytosol | 1.1.1.170 | OCPOBL_06040 | -
rxn07325_c0: rxn07325 | NADP + 4alpha-Methylzymosterol-4-carboxylate -> CO2 + NADPH + 3-Keto-4-methylzymosterol | cytosol | 1.1.1.170 | OCPOBL_06040 | -